One subsystem of AGORA2 Klebsiella pneumoniae subsp rhinoscleris ATCC 13884, a genome-scale metabolic model of Klebsiella pneumoniae subsp rhinoscleris ATCC 13884, version 2.01: 4 reactions and 7 genes.
Reactions are grouped by the subsystem they have in other AGORA2 strains.

1. Diphosphomevalonate Decarboxylase, Cytosol
   (R)-5-Diphosphomevalonate + ATP → ADP + CO2 + Isopentenyl diphosphate + phosphate  (cytoplasm)
   Genes: WP_002884329.1
   MetaNetX MNXR68753

2. Isopentenyl-Diphosphate D-Isomerase, EC 5.3.3.2
   Isopentenyl diphosphate ⇌ Dimethylallyl diphosphate  (cytoplasm)
   Genes: WP_004144725.1 or BN1223_RS07680
   Rhea 23287; KEGG R01123; MetaNetX MNXR100796

3. (2E,6E)-farnesyl-diphosphate diphosphate-lyase(alpha-farnesene-forming)
   Farnesyl diphosphate ⇌ alpha-Farnesene + Diphosphate  (cytoplasm)
   Genes: BN1223_RS05965 or WP_020947424.1

4. Mevalonate Kinase (ATP) Cytosol
   ATP + (R)-mevalonate → (R)-5-phosphonatomevalonate(3-) + ADP + H+  (cytoplasm)
   Genes: BN1223_RS02425 or WP_032451889.1
   MetaNetX MNXR3507

Subsystem: Squalene and cholesterol synthesis